One subsystem of ecModel_batch (SysBioChalmers/EnzymeConstrained_humanModels), a genome-scale metabolic model of Homo sapiens: 3328 reactions and 348 genes (part 15 of 15).

reaction | equation | compartment | EC | gene rule | PMID
Transport of 1-Dihomo-Linolenoylglycerophosphoethanolamine (20:3, Delta 8, 11, 14) (arm) | ATP + H2O + 1-Dihomo-Linolenoylglycerophosphoethanolamine (20:3, Delta 8, 11, 14) => pmet_PEDH203_HSABCt | cytosol | - | ATP11A or ATP11C | -
Transport of 1-Dihomo-Linolenoylglycerophosphoethanolamine (20:3, Delta 8, 11, 14) (No1) | 2.1786e-06 prot_P98196 [extracellular] + pmet_PEDH203_HSABCt [cytosol] => ADP [cytosol] + H+ [cytosol] + Pi [cytosol] + 1-Dihomo-Linolenoylglycerophosphoethanolamine (20:3, Delta 8, 11, 14) [extracellular] | several | - | ATP11A | -
Transport of 1-Dihomo-Linolenoylglycerophosphoethanolamine (20:3, Delta 8, 11, 14) (No2) | 2.1786e-06 prot_Q8NB49 [extracellular] + pmet_PEDH203_HSABCt [cytosol] => ADP [cytosol] + H+ [cytosol] + Pi [cytosol] + 1-Dihomo-Linolenoylglycerophosphoethanolamine (20:3, Delta 8, 11, 14) [extracellular] | several | - | ATP11C | -
Transport of 1-Linoleoylglycerophosphoethanolamine (Delta 9, 12), Vescicular | 1-Linoleoylglycerophosphoethanolamine (Delta 9,12) [extracellular] => 1-Linoleoylglycerophosphoethanolamine (Delta 9,12) [cytosol] | several | 3.6.3.44, 3.6.3.1 | - | -
Transport of 1-Linoleoylglycerophosphoethanolamine (Delta 9, 12) (arm) | ATP + H2O + 1-Linoleoylglycerophosphoethanolamine (Delta 9,12) => pmet_PELINL_HSABCt | cytosol | - | ATP11A or ATP11C | -
Transport of 1-Linoleoylglycerophosphoethanolamine (Delta 9, 12) (No1) | 2.1786e-06 prot_P98196 [extracellular] + pmet_PELINL_HSABCt [cytosol] => ADP [cytosol] + H+ [cytosol] + Pi [cytosol] + 1-Linoleoylglycerophosphoethanolamine (Delta 9,12) [extracellular] | several | - | ATP11A | -
Transport of 1-Linoleoylglycerophosphoethanolamine (Delta 9, 12) (No2) | 2.1786e-06 prot_Q8NB49 [extracellular] + pmet_PELINL_HSABCt [cytosol] => ADP [cytosol] + H+ [cytosol] + Pi [cytosol] + 1-Linoleoylglycerophosphoethanolamine (Delta 9,12) [extracellular] | several | - | ATP11C | -
Transport of 1-Oleoylglycerophosphoethanolamine (Delta 9), Vescicular | 1-Oleoylglycerophosphoethanolamine (Delta 9) [extracellular] => 1-Oleoylglycerophosphoethanolamine (Delta 9) [cytosol] | several | 3.6.3.1 | - | -
Transport of 1-Oleoylglycerophosphoethanolamine (Delta 9) (arm) | ATP + H2O + 1-Oleoylglycerophosphoethanolamine (Delta 9) => pmet_PEOLE_HSABCt | cytosol | - | ATP11A or ATP11C | -
Transport of 1-Oleoylglycerophosphoethanolamine (Delta 9) (No1) | 2.1786e-06 prot_P98196 [extracellular] + pmet_PEOLE_HSABCt [cytosol] => ADP [cytosol] + H+ [cytosol] + Pi [cytosol] + 1-Oleoylglycerophosphoethanolamine (Delta 9) [extracellular] | several | - | ATP11A | -
Transport of 1-Oleoylglycerophosphoethanolamine (Delta 9) (No2) | 2.1786e-06 prot_Q8NB49 [extracellular] + pmet_PEOLE_HSABCt [cytosol] => ADP [cytosol] + H+ [cytosol] + Pi [cytosol] + 1-Oleoylglycerophosphoethanolamine (Delta 9) [extracellular] | several | - | ATP11C | -
Transport of 1-Palmitoylglycerophosphoethanolamine, Vescicular | 1-Palmitoylglycerophosphoethanolamine [extracellular] => 1-Palmitoylglycerophosphoethanolamine [cytosol] | several | 3.6.3.1 | - | -
Transport of 1-Palmitoylglycerophosphoethanolamine (arm) | ATP + H2O + 1-Palmitoylglycerophosphoethanolamine => pmet_PELPALM_HSABCt | cytosol | - | ATP11A or ATP11C | -
Transport of 1-Palmitoylglycerophosphoethanolamine (No1) | 2.1786e-06 prot_P98196 [extracellular] + pmet_PELPALM_HSABCt [cytosol] => ADP [cytosol] + H+ [cytosol] + Pi [cytosol] + 1-Palmitoylglycerophosphoethanolamine [extracellular] | several | - | ATP11A | -
Transport of 1-Palmitoylglycerophosphoethanolamine (No2) | 2.1786e-06 prot_Q8NB49 [extracellular] + pmet_PELPALM_HSABCt [cytosol] => ADP [cytosol] + H+ [cytosol] + Pi [cytosol] + 1-Palmitoylglycerophosphoethanolamine [extracellular] | several | - | ATP11C | -
Transport of 1-Stearoylglycerophosphoethanolamine, Vescicular | 1-Stearoylglycerophosphoethanolamine [extracellular] => 1-Stearoylglycerophosphoethanolamine [cytosol] | several | 3.6.3.1 | - | -
Transport of 1-Stearoylglycerophosphoethanolamine (arm) | ATP + H2O + 1-Stearoylglycerophosphoethanolamine => pmet_PESTE_HSABCt | cytosol | - | ATP11A or ATP11C | -
Transport of 1-Stearoylglycerophosphoethanolamine (No1) | 2.1786e-06 prot_P98196 [extracellular] + pmet_PESTE_HSABCt [cytosol] => ADP [cytosol] + H+ [cytosol] + Pi [cytosol] + 1-Stearoylglycerophosphoethanolamine [extracellular] | several | - | ATP11A | -
Transport of 1-Stearoylglycerophosphoethanolamine (No2) | 2.1786e-06 prot_Q8NB49 [extracellular] + pmet_PESTE_HSABCt [cytosol] => ADP [cytosol] + H+ [cytosol] + Pi [cytosol] + 1-Stearoylglycerophosphoethanolamine [extracellular] | several | - | ATP11C | -
Transport of Sphingomyelin (D18:0/24:1), Active Transport | ATP [cytosol] + H2O [cytosol] + Sm (D18:0/24:1), Sphingomyelin [cytosol] => ADP [cytosol] + H+ [cytosol] + Pi [cytosol] + Sm (D18:0/24:1), Sphingomyelin [extracellular] | several | 3.6.3.44 | ABCC1 | -
Transport of Sphingomyelin (D18:0/24:1) Vescicular Transport | Sm (D18:0/24:1), Sphingomyelin [extracellular] => Sm (D18:0/24:1), Sphingomyelin [cytosol] | several | 3.6.3.1 | - | -
Transport of Sphingomyelin (D18:1/14:0), Active Transport | ATP [cytosol] + H2O [cytosol] + Sm (D18:1/14:0), Sphingomyelin [cytosol] => ADP [cytosol] + H+ [cytosol] + Pi [cytosol] + Sm (D18:1/14:0), Sphingomyelin [extracellular] | several | 3.6.3.44 | ABCC1 | -
Transport of Sphingomyelin (D18:1/14:0), Vescicular Transport | Sm (D18:1/14:0), Sphingomyelin [extracellular] => Sm (D18:1/14:0), Sphingomyelin [cytosol] | several | 3.6.3.1 | - | -
Transport of Sphingomyelin (D18:1/15:0), Active Transport | ATP [cytosol] + H2O [cytosol] + Sm (D18:1/15:0), Sphingomyelin [cytosol] => ADP [cytosol] + H+ [cytosol] + Pi [cytosol] + Sm (D18:1/15:0), Sphingomyelin [extracellular] | several | 3.6.3.44 | ABCC1 | -
Transport of Sphingomyelin (D18:1/15:0), Vescicular Transport | Sm (D18:1/15:0), Sphingomyelin [extracellular] => Sm (D18:1/15:0), Sphingomyelin [cytosol] | several | 3.6.3.1 | - | -
Transport of Sphingomyelin (D18:1/16:0), Active Transport | ATP [cytosol] + H2O [cytosol] + Sm (D18:1/16:0), Sphingomyelin [cytosol] => ADP [cytosol] + H+ [cytosol] + Pi [cytosol] + Sm (D18:1/16:0), Sphingomyelin [extracellular] | several | 3.6.3.44 | ABCC1 | -
Transport of Sphingomyelin (D18:1/16:0), Vescicular Transport | Sm (D18:1/16:0), Sphingomyelin [extracellular] => Sm (D18:1/16:0), Sphingomyelin [cytosol] | several | 3.6.3.1 | - | -
Transport of Sphingomyelin (D18:1/16:1), Active Transport | ATP [cytosol] + H2O [cytosol] + Sm (D18:1/16:1), Sphingomyelin [cytosol] => ADP [cytosol] + H+ [cytosol] + Pi [cytosol] + Sm (D18:1/16:1), Sphingomyelin [extracellular] | several | 3.6.3.44 | ABCC1 | -
Transport of Sphingomyelin (D18:1/16:1), Vescicular Transport | Sm (D18:1/16:1), Sphingomyelin [extracellular] => Sm (D18:1/16:1), Sphingomyelin [cytosol] | several | 3.6.3.1 | - | -
Transport of Sphingomyelin (D18:1/17:0), Active | ATP [cytosol] + H2O [cytosol] + Sm (D18:1/17:0), Sphingomyelin [cytosol] => ADP [cytosol] + H+ [cytosol] + Pi [cytosol] + Sm (D18:1/17:0), Sphingomyelin [extracellular] | several | 3.6.3.44 | ABCC1 | -
Transport of Sphingomyelin (D18:1/17:0), Vescicular | Sm (D18:1/17:0), Sphingomyelin [extracellular] => Sm (D18:1/17:0), Sphingomyelin [cytosol] | several | 3.6.3.1 | - | -
Transport of Sphingomyelin (D18:1/18:0), Active | ATP [cytosol] + H2O [cytosol] + Sm (D18:1/18:0), Sphingomyelin [cytosol] => ADP [cytosol] + H+ [cytosol] + Pi [cytosol] + Sm (D18:1/18:0), Sphingomyelin [extracellular] | several | 3.6.3.44 | ABCC1 | -
Transport of Sphingomyelin (D18:1/18:0), Vescicular | Sm (D18:1/18:0), Sphingomyelin [extracellular] => Sm (D18:1/18:0), Sphingomyelin [cytosol] | several | - | - | -
Transport of Sphingomyelin (D18:1/18:1), Active | ATP [cytosol] + H2O [cytosol] + Sm (D18:1/18:1), Sphingomyelin [cytosol] => ADP [cytosol] + H+ [cytosol] + Pi [cytosol] + Sm (D18:1/18:1), Sphingomyelin [extracellular] | several | 3.6.3.44 | ABCC1 | -
Transport of Sphingomyelin (D18:1/18:1), Vescicular | Sm (D18:1/18:1), Sphingomyelin [extracellular] => Sm (D18:1/18:1), Sphingomyelin [cytosol] | several | - | - | -
Transport of Sphingomyelin (D18:1/20:0), Active | ATP [cytosol] + H2O [cytosol] + Sm (D18:1/20:0), Sphingomyelin [cytosol] => ADP [cytosol] + H+ [cytosol] + Pi [cytosol] + Sm (D18:1/20:0), Sphingomyelin [extracellular] | several | 3.6.3.44 | ABCC1 | -
Transport of Sphingomyelin (D18:1/20:0), Vescicular | Sm (D18:1/20:0), Sphingomyelin [extracellular] => Sm (D18:1/20:0), Sphingomyelin [cytosol] | several | - | - | -
Transport of Sphingomyelin (D18:1/20:1), Active | ATP [cytosol] + H2O [cytosol] + Sm (D18:1/20:1), Sphingomyelin [cytosol] => ADP [cytosol] + H+ [cytosol] + Pi [cytosol] + Sm (D18:1/20:1), Sphingomyelin [extracellular] | several | 3.6.3.44 | ABCC1 | -
Transport of Sphingomyelin (D18:1/20:1), Vescicular | Sm (D18:1/20:1), Sphingomyelin [extracellular] => Sm (D18:1/20:1), Sphingomyelin [cytosol] | several | - | - | -
Transport of Sphingomyelin (D18:1/21:0), Active | ATP [cytosol] + H2O [cytosol] + Sm (D18:1/21:0), Sphingomyelin [cytosol] => ADP [cytosol] + H+ [cytosol] + Pi [cytosol] + Sm (D18:1/21:0), Sphingomyelin [extracellular] | several | 3.6.3.44 | ABCC1 | -
Transport of Sphingomyelin (D18:1/21:0), Vescicular | Sm (D18:1/21:0), Sphingomyelin [extracellular] => Sm (D18:1/21:0), Sphingomyelin [cytosol] | several | - | - | -
Transport of Sphingomyelin (D18:1/22:0), Active Transport | ATP [cytosol] + H2O [cytosol] + Sm (D18:1/22:0), Sphingomyelin [cytosol] => ADP [cytosol] + H+ [cytosol] + Pi [cytosol] + Sm (D18:1/22:0), Sphingomyelin [extracellular] | several | 3.6.3.44 | ABCC1 | -
Transport of Sphingomyelin (D18:1/22:0), Vescicular Transport | Sm (D18:1/22:0), Sphingomyelin [extracellular] => Sm (D18:1/22:0), Sphingomyelin [cytosol] | several | - | - | -
Transport of Sphingomyelin (D18:1/22:1), Active | ATP [cytosol] + H2O [cytosol] + Sm (D18:1/22:1), Sphingomyelin [cytosol] => ADP [cytosol] + H+ [cytosol] + Pi [cytosol] + Sm (D18:1/22:1), Sphingomyelin [extracellular] | several | 3.6.3.44 | ABCC1 | -
Transport of Sphingomyelin (D18:1/22:1), Vescicular | Sm (D18:1/22:1), Sphingomyelin [extracellular] => Sm (D18:1/22:1), Sphingomyelin [cytosol] | several | - | - | -
Transport of Sphingomyelin (D18:1/23:0), Active | ATP [cytosol] + H2O [cytosol] + Sm (D18:1/23:0), Sphingomyelin [cytosol] => ADP [cytosol] + H+ [cytosol] + Pi [cytosol] + Sm (D18:1/23:0), Sphingomyelin [extracellular] | several | 3.6.3.44 | ABCC1 | -
Transport of Sphingomyelin (D18:1/23:0), Vescicular | Sm (D18:1/23:0), Sphingomyelin [extracellular] => Sm (D18:1/23:0), Sphingomyelin [cytosol] | several | - | - | -
Transport of Sphingomyelin (D18:0/24:0), Active Transport | ATP [cytosol] + H2O [cytosol] + Sm (D18:0/24:0), Sphingomyelin [cytosol] => ADP [cytosol] + H+ [cytosol] + Pi [cytosol] + Sm (D18:0/24:0), Sphingomyelin [extracellular] | several | 3.6.3.44 | ABCC1 | -
Transport of Sphingomyelin (D18:0/24:0), Vescicular Transport | Sm (D18:0/24:0), Sphingomyelin [extracellular] => Sm (D18:0/24:0), Sphingomyelin [cytosol] | several | - | - | -
Transport of Sphingomyelin (D18:0/25:0), Active Transport | ATP [cytosol] + H2O [cytosol] + Sm (D18:0/25:0), Sphingomyelin [cytosol] => ADP [cytosol] + H+ [cytosol] + Pi [cytosol] + Sm (D18:0/25:0), Sphingomyelin [extracellular] | several | 3.6.3.44 | ABCC1 | -
Transport of Sphingomyelin (D18:0/25:0), Vescicular Transport | Sm (D18:0/25:0), Sphingomyelin [extracellular] => Sm (D18:0/25:0), Sphingomyelin [cytosol] | several | - | - | -
Tyraminium Proton Symport, Cytosol | H+ [cytosol] + tyramine [cytosol] => H+ [extracellular] + tyramine [extracellular] | several | 3.6.3.44 | SLC29A4 | -
Tyraminium Proton Symport, Cytosol (reversible) | H+ [extracellular] + tyramine [extracellular] => H+ [cytosol] + tyramine [cytosol] | several | 3.6.3.44 | SLC29A4 | -
Tyraminium Transport, Cytosol | tyramine [cytosol] => tyramine [extracellular] | several | 3.6.3.44 | SLC22A3 | -
Tyraminium Transport, Cytosol (reversible) | tyramine [extracellular] => tyramine [cytosol] | several | 3.6.3.44 | SLC22A3 | -
Tryptaminium Transport, Cytosol | H+ [cytosol] + tryptamine [cytosol] => H+ [extracellular] + tryptamine [extracellular] | several | - | SLC29A4 | -
Tryptaminium Transport, Cytosol (reversible) | H+ [extracellular] + tryptamine [extracellular] => H+ [cytosol] + tryptamine [cytosol] | several | - | SLC29A4 | -
Transport by Pmat Transporter into Extracellular Space | H+ [cytosol] + N-methylsalsolinol [cytosol] => H+ [extracellular] + N-methylsalsolinol [extracellular] | several | 3.6.3.44 | SLC29A4 | -
Transport by Pmat Transporter into Extracellular Space (reversible) | H+ [extracellular] + N-methylsalsolinol [extracellular] => H+ [cytosol] + N-methylsalsolinol [cytosol] | several | 3.6.3.44 | SLC29A4 | -
Transport by Ent1/Ent2 into Extracellular Space | quinonoid dihydrobiopterin [extracellular] => quinonoid dihydrobiopterin [cytosol] | several | - | SLC29A1 or SLC29A2 | -
Transport by Ent1/Ent2 into Extracellular Space (reversible) | quinonoid dihydrobiopterin [cytosol] => quinonoid dihydrobiopterin [extracellular] | several | - | SLC29A1 or SLC29A2 | -
Facilitated Diffusion Through Uniport Octs Transporters into Extracellular Space | 1,3-diaminopropane [cytosol] => 1,3-diaminopropane [extracellular] | several | - | SLC22A3 | -
Facilitated Diffusion Through Uniport Octs Transporters into Extracellular Space (reversible) | 1,3-diaminopropane [extracellular] => 1,3-diaminopropane [cytosol] | several | - | SLC22A3 | -
Transport of Succinic Semialdehyde, Mitochondrial | succinate semialdehyde [mitochondria] => succinate semialdehyde [cytosol] | several | - | - | -
Transport of Succinic Semialdehyde, Extracellular Space | succinate semialdehyde [cytosol] => succinate semialdehyde [extracellular] | several | 3.1.2.2 | - | -
Transport of Succinic Semialdehyde, Extracellular Space (reversible) | succinate semialdehyde [extracellular] => succinate semialdehyde [cytosol] | several | 3.1.2.2 | - | -
Transport of Succinic Semialdehyde, Mitochondrial (reversible) | succinate semialdehyde [cytosol] => succinate semialdehyde [mitochondria] | several | - | - | -
Transport of Cocaine | cocaine [extracellular] => cocaine [cytosol] | several | - | - | -
Transport of Cocaine, Endoplasmic Reticulum | cocaine [cytosol] => cocaine [endoplasmic reticulum] | several | - | - | -
Transport of Cocaine, Endoplasmic Reticulum (reversible) | cocaine [endoplasmic reticulum] => cocaine [cytosol] | several | - | - | -
Transport of Cocaine (reversible) | cocaine [cytosol] => cocaine [extracellular] | several | - | - | -
Transport of Gd1B | GD1b [cytosol] => GD1b [lysosome] | several | - | - | -
Transport of Gd1B  (reversible) | GD1b [lysosome] => GD1b [cytosol] | several | - | - | -
HMR_5414 | sn-glycerol-3-phosphate [cytosol] => sn-glycerol-3-phosphate [peroxisome] | several | - | - | -
(reversible) | sn-glycerol-3-phosphate [peroxisome] => sn-glycerol-3-phosphate [cytosol] | several | - | - | -
HMR_2412 | (4Z,7Z,10Z,13Z,16Z)-docosapentaenoyl-CoA [cytosol] => (4Z,7Z,10Z,13Z,16Z)-docosapentaenoyl-CoA [peroxisome] | several | - | - | -
(reversible) | (4Z,7Z,10Z,13Z,16Z)-docosapentaenoyl-CoA [peroxisome] => (4Z,7Z,10Z,13Z,16Z)-docosapentaenoyl-CoA [cytosol] | several | - | - | -
HMR_4969 | nicotinamide [cytosol] => nicotinamide [extracellular] | several | - | - | -
(reversible) | nicotinamide [extracellular] => nicotinamide [cytosol] | several | - | - | -
(arm) | activation-ppara => pmet_HMR_0025 | nucleus | - | ME1 or TRIB3 or HMGCS1 or G0S2 or SLC27A1 or GLIPR1 or RGL1 or TNFRSF21 or TIAM2 or PLIN2 or NPAS2 or TXNRD1 | -
(No1) | 2.0455e-06 prot_P48163 [extracellular] + pmet_HMR_0025 [nucleus] => activation-ppara [cytosol] | several | - | ME1 | -
(arm) | activation-ppara => pmet_HMR_0030 | cytosol | - | FAS or SREBF1 or SCD or PLTP or CBX1 or CPT1A or EHHADH or ACADM or SLC27A1 or FADS2 or PLIN2 or FADS1 or ACSL1 or CPT2 or APOA2 or ACOX1 or ABCA1 or PEX11A or SLC27A4 or ANGPTL4 or FASN or PNPLA2 or DGAT1 or ACACA | -
(No1) | pmet_HMR_0030 [cytosol] + 6.6138e-11 prot_P25445 [extracellular] => activation-ppara [nucleus] | several | - | FAS | -
(No2) | pmet_HMR_0030 [cytosol] + 6.6138e-11 prot_P36956 [extracellular] => activation-ppara [nucleus] | several | - | SREBF1 | -
(No3) | 0.00079365 prot_O00767 [extracellular] + pmet_HMR_0030 [cytosol] => activation-ppara [nucleus] | several | - | SCD | -
(No4) | pmet_HMR_0030 [cytosol] + 6.6138e-11 prot_P55058 [extracellular] => activation-ppara [nucleus] | several | - | PLTP | -
(No5) | pmet_HMR_0030 [cytosol] + 6.6138e-11 prot_P83916 [extracellular] => activation-ppara [nucleus] | several | - | CBX1 | -
(No6) | 0.0057438 prot_P50416 [extracellular] + pmet_HMR_0030 [cytosol] => activation-ppara [nucleus] | several | - | CPT1A | -
(No7) | 1.5288e-07 prot_Q08426 [extracellular] + pmet_HMR_0030 [cytosol] => activation-ppara [nucleus] | several | - | EHHADH | -
(No8) | 1.4468e-05 prot_P11310 [extracellular] + pmet_HMR_0030 [cytosol] => activation-ppara [nucleus] | several | - | ACADM | -
(No9) | 4.6296e-05 prot_Q6PCB7 [extracellular] + pmet_HMR_0030 [cytosol] => activation-ppara [nucleus] | several | - | SLC27A1 | -
(No10) | 0.0073409 prot_O95864 [extracellular] + pmet_HMR_0030 [cytosol] => activation-ppara [nucleus] | several | - | FADS2 | -
(No11) | 6.6138e-11 prot_Q99541 [extracellular] + pmet_HMR_0030 [cytosol] => activation-ppara [nucleus] | several | - | PLIN2 | -
(No12) | 0.00079365 prot_O60427 [extracellular] + pmet_HMR_0030 [cytosol] => activation-ppara [nucleus] | several | - | FADS1 | -
(No13) | 0.00023148 prot_P33121 [extracellular] + pmet_HMR_0030 [cytosol] => activation-ppara [nucleus] | several | - | ACSL1 | -
(No14) | 0.0057438 prot_P23786 [extracellular] + pmet_HMR_0030 [cytosol] => activation-ppara [nucleus] | several | - | CPT2 | -
(No15) | pmet_HMR_0030 [cytosol] + 6.6138e-11 prot_P02652 [extracellular] => activation-ppara [nucleus] | several | - | APOA2 | -
(No16) | 12.8601 prot_Q15067 [extracellular] + pmet_HMR_0030 [cytosol] => activation-ppara [nucleus] | several | - | ACOX1 | -
(No17) | pmet_HMR_0030 [cytosol] + 6.6138e-11 prot_O95477 [extracellular] => activation-ppara [nucleus] | several | - | ABCA1 | -
(No18) | pmet_HMR_0030 [cytosol] + 6.6138e-11 prot_O75192 [extracellular] => activation-ppara [nucleus] | several | - | PEX11A | -
(No19) | 4.6296e-05 prot_Q6P1M0 [extracellular] + pmet_HMR_0030 [cytosol] => activation-ppara [nucleus] | several | - | SLC27A4 | -
(No20) | pmet_HMR_0030 [cytosol] + 6.6138e-11 prot_Q9BY76 [extracellular] => activation-ppara [nucleus] | several | - | ANGPTL4 | -
(No21) | 6.6138e-11 prot_P49327 [extracellular] + pmet_HMR_0030 [cytosol] => activation-ppara [nucleus] | several | - | FASN | -
(No22) | 3.1095e-08 prot_Q96AD5 [extracellular] + pmet_HMR_0030 [cytosol] => activation-ppara [nucleus] | several | - | PNPLA2 | -
(No23) | 0.031746 prot_O75907 [extracellular] + pmet_HMR_0030 [cytosol] => activation-ppara [nucleus] | several | - | DGAT1 | -
(No2) | pmet_HMR_0025 [nucleus] + 2.0455e-06 prot_Q96RU7 [extracellular] => activation-ppara [cytosol] | several | - | TRIB3 | -
(No3) | 0.00018275 prot_Q01581 [extracellular] + pmet_HMR_0025 [nucleus] => activation-ppara [cytosol] | several | - | HMGCS1 | -
(No4) | pmet_HMR_0025 [nucleus] + 2.0455e-06 prot_P27469 [extracellular] => activation-ppara [cytosol] | several | - | G0S2 | -
(No5) | 4.6296e-05 prot_Q6PCB7 [extracellular] + pmet_HMR_0025 [nucleus] => activation-ppara [cytosol] | several | - | SLC27A1 | -
(No6) | pmet_HMR_0025 [nucleus] + 2.0455e-06 prot_P48060 [extracellular] => activation-ppara [cytosol] | several | - | GLIPR1 | -
(No7) | pmet_HMR_0025 [nucleus] + 2.0455e-06 prot_Q9NZL6 [extracellular] => activation-ppara [cytosol] | several | - | RGL1 | -
(No8) | pmet_HMR_0025 [nucleus] + 2.0455e-06 prot_O75509 [extracellular] => activation-ppara [cytosol] | several | - | TNFRSF21 | -
(No9) | pmet_HMR_0025 [nucleus] + 2.0455e-06 prot_Q8IVF5 [extracellular] => activation-ppara [cytosol] | several | - | TIAM2 | -
(No10) | pmet_HMR_0025 [nucleus] + 2.0455e-06 prot_Q99541 [extracellular] => activation-ppara [cytosol] | several | - | PLIN2 | -
(No11) | pmet_HMR_0025 [nucleus] + 2.0455e-06 prot_Q99743 [extracellular] => activation-ppara [cytosol] | several | - | NPAS2 | -
(No12) | 5.9647e-06 prot_Q16881 [extracellular] + pmet_HMR_0025 [nucleus] => activation-ppara [cytosol] | several | - | TXNRD1 | -
(No1) | 3alpha,7alpha,12alpha-trihydroxy-5beta-cholestanate [cytosol] + 0.00017815 prot_Q9Y2P5 [extracellular] => 3alpha,7alpha,12alpha-trihydroxy-5beta-cholestanate [endoplasmic reticulum] | several | - | SLC27A5 | -
(reversible) (No1) | 3alpha,7alpha,12alpha-trihydroxy-5beta-cholestanate [endoplasmic reticulum] + 0.00017815 prot_Q9Y2P5 [extracellular] => 3alpha,7alpha,12alpha-trihydroxy-5beta-cholestanate [cytosol] | several | - | SLC27A5 | -
(No1) | 3alpha,7alpha,12alpha-trihydroxy-5beta-cholestanate [cytosol] + 0.00017815 prot_Q9Y2P5 [extracellular] => 3alpha,7alpha,12alpha-trihydroxy-5beta-cholestanate [mitochondria] | several | - | SLC27A5 | -
(reversible) (No1) | 3alpha,7alpha,12alpha-trihydroxy-5beta-cholestanate [mitochondria] + 0.00017815 prot_Q9Y2P5 [extracellular] => 3alpha,7alpha,12alpha-trihydroxy-5beta-cholestanate [cytosol] | several | - | SLC27A5 | -
(No1) | 25(R)THCA-CoA [cytosol] + 0.00061492 prot_Q9UNU6 [extracellular] => 25(R)THCA-CoA [mitochondria] | several | - | CYP8B1 | -
(reversible) (No1) | 25(R)THCA-CoA [mitochondria] + 0.00061492 prot_Q9UNU6 [extracellular] => 25(R)THCA-CoA [cytosol] | several | - | CYP8B1 | -
(arm) | valeric acid => pmet_HMR_0164 | extracellular | - | FABP3 or SLC27A1 or SLC27A3 or FABP5 or SLC27A4 | -
(No1) | 4.6296e-05 prot_P05413 [extracellular] + pmet_HMR_0164 [extracellular] => valeric acid [cytosol] | several | - | FABP3 | -
(reversible) (arm) | valeric acid => pmet_HMR_0164_REV | cytosol | - | FABP3 or SLC27A1 or SLC27A3 or FABP5 or SLC27A4 | -
(reversible) (No1) | 4.6296e-05 prot_P05413 [extracellular] + pmet_HMR_0164_REV [cytosol] => valeric acid [extracellular] | several | - | FABP3 | -
(reversible) (No2) | 4.6296e-05 prot_Q6PCB7 [extracellular] + pmet_HMR_0164_REV [cytosol] => valeric acid [extracellular] | several | - | SLC27A1 | -
(reversible) (No3) | 4.6296e-05 prot_Q5K4L6 [extracellular] + pmet_HMR_0164_REV [cytosol] => valeric acid [extracellular] | several | - | SLC27A3 | -
(reversible) (No4) | 4.6296e-05 prot_Q01469 [extracellular] + pmet_HMR_0164_REV [cytosol] => valeric acid [extracellular] | several | - | FABP5 | -
(reversible) (No5) | 4.6296e-05 prot_Q6P1M0 [extracellular] + pmet_HMR_0164_REV [cytosol] => valeric acid [extracellular] | several | - | SLC27A4 | -
(No2) | 4.6296e-05 prot_Q6PCB7 [extracellular] + pmet_HMR_0164 [extracellular] => valeric acid [cytosol] | several | - | SLC27A1 | -
(No3) | 4.6296e-05 prot_Q5K4L6 [extracellular] + pmet_HMR_0164 [extracellular] => valeric acid [cytosol] | several | - | SLC27A3 | -
(No4) | 4.6296e-05 prot_Q01469 [extracellular] + pmet_HMR_0164 [extracellular] => valeric acid [cytosol] | several | - | FABP5 | -
(No5) | 4.6296e-05 prot_Q6P1M0 [extracellular] + pmet_HMR_0164 [extracellular] => valeric acid [cytosol] | several | - | SLC27A4 | -
(arm) | hexanoic acid => pmet_HMR_0167 | extracellular | - | FABP3 or SLC27A1 or SLC27A3 or FABP5 or SLC27A4 | -
(No1) | 4.6296e-05 prot_P05413 [extracellular] + pmet_HMR_0167 [extracellular] => hexanoic acid [cytosol] | several | - | FABP3 | -
(reversible) (arm) | hexanoic acid => pmet_HMR_0167_REV | cytosol | - | FABP3 or SLC27A1 or SLC27A3 or FABP5 or SLC27A4 | -
(reversible) (No1) | 4.6296e-05 prot_P05413 [extracellular] + pmet_HMR_0167_REV [cytosol] => hexanoic acid [extracellular] | several | - | FABP3 | -
(reversible) (No2) | 4.6296e-05 prot_Q6PCB7 [extracellular] + pmet_HMR_0167_REV [cytosol] => hexanoic acid [extracellular] | several | - | SLC27A1 | -
(reversible) (No3) | 4.6296e-05 prot_Q5K4L6 [extracellular] + pmet_HMR_0167_REV [cytosol] => hexanoic acid [extracellular] | several | - | SLC27A3 | -
(reversible) (No4) | 4.6296e-05 prot_Q01469 [extracellular] + pmet_HMR_0167_REV [cytosol] => hexanoic acid [extracellular] | several | - | FABP5 | -
(reversible) (No5) | 4.6296e-05 prot_Q6P1M0 [extracellular] + pmet_HMR_0167_REV [cytosol] => hexanoic acid [extracellular] | several | - | SLC27A4 | -
(No2) | 4.6296e-05 prot_Q6PCB7 [extracellular] + pmet_HMR_0167 [extracellular] => hexanoic acid [cytosol] | several | - | SLC27A1 | -
(No3) | 4.6296e-05 prot_Q5K4L6 [extracellular] + pmet_HMR_0167 [extracellular] => hexanoic acid [cytosol] | several | - | SLC27A3 | -
(No4) | 4.6296e-05 prot_Q01469 [extracellular] + pmet_HMR_0167 [extracellular] => hexanoic acid [cytosol] | several | - | FABP5 | -
(No5) | 4.6296e-05 prot_Q6P1M0 [extracellular] + pmet_HMR_0167 [extracellular] => hexanoic acid [cytosol] | several | - | SLC27A4 | -
(arm) | heptylic acid => pmet_HMR_0170 | extracellular | - | FABP3 or SLC27A1 or SLC27A3 or FABP5 or SLC27A4 | -
(No1) | 4.6296e-05 prot_P05413 [extracellular] + pmet_HMR_0170 [extracellular] => heptylic acid [cytosol] | several | - | FABP3 | -
(reversible) (arm) | heptylic acid => pmet_HMR_0170_REV | cytosol | - | FABP3 or SLC27A1 or SLC27A3 or FABP5 or SLC27A4 | -
(reversible) (No1) | 4.6296e-05 prot_P05413 [extracellular] + pmet_HMR_0170_REV [cytosol] => heptylic acid [extracellular] | several | - | FABP3 | -
(reversible) (No2) | 4.6296e-05 prot_Q6PCB7 [extracellular] + pmet_HMR_0170_REV [cytosol] => heptylic acid [extracellular] | several | - | SLC27A1 | -
(reversible) (No3) | 4.6296e-05 prot_Q5K4L6 [extracellular] + pmet_HMR_0170_REV [cytosol] => heptylic acid [extracellular] | several | - | SLC27A3 | -
(reversible) (No4) | 4.6296e-05 prot_Q01469 [extracellular] + pmet_HMR_0170_REV [cytosol] => heptylic acid [extracellular] | several | - | FABP5 | -
(reversible) (No5) | 4.6296e-05 prot_Q6P1M0 [extracellular] + pmet_HMR_0170_REV [cytosol] => heptylic acid [extracellular] | several | - | SLC27A4 | -
(No2) | 4.6296e-05 prot_Q6PCB7 [extracellular] + pmet_HMR_0170 [extracellular] => heptylic acid [cytosol] | several | - | SLC27A1 | -
(No3) | 4.6296e-05 prot_Q5K4L6 [extracellular] + pmet_HMR_0170 [extracellular] => heptylic acid [cytosol] | several | - | SLC27A3 | -
(No4) | 4.6296e-05 prot_Q01469 [extracellular] + pmet_HMR_0170 [extracellular] => heptylic acid [cytosol] | several | - | FABP5 | -
(No5) | 4.6296e-05 prot_Q6P1M0 [extracellular] + pmet_HMR_0170 [extracellular] => heptylic acid [cytosol] | several | - | SLC27A4 | -
(arm) | octanoic acid => pmet_HMR_0173 | extracellular | - | FABP3 or SLC27A1 or SLC27A3 or FABP5 or SLC27A4 | -
(No1) | 4.6296e-05 prot_P05413 [extracellular] + pmet_HMR_0173 [extracellular] => octanoic acid [cytosol] | several | - | FABP3 | -
(reversible) (arm) | octanoic acid => pmet_HMR_0173_REV | cytosol | - | FABP3 or SLC27A1 or SLC27A3 or FABP5 or SLC27A4 | -
(reversible) (No1) | 4.6296e-05 prot_P05413 [extracellular] + pmet_HMR_0173_REV [cytosol] => octanoic acid [extracellular] | several | - | FABP3 | -
(reversible) (No2) | 4.6296e-05 prot_Q6PCB7 [extracellular] + pmet_HMR_0173_REV [cytosol] => octanoic acid [extracellular] | several | - | SLC27A1 | -
(reversible) (No3) | 4.6296e-05 prot_Q5K4L6 [extracellular] + pmet_HMR_0173_REV [cytosol] => octanoic acid [extracellular] | several | - | SLC27A3 | -
(reversible) (No4) | 4.6296e-05 prot_Q01469 [extracellular] + pmet_HMR_0173_REV [cytosol] => octanoic acid [extracellular] | several | - | FABP5 | -
(reversible) (No5) | 4.6296e-05 prot_Q6P1M0 [extracellular] + pmet_HMR_0173_REV [cytosol] => octanoic acid [extracellular] | several | - | SLC27A4 | -
(No2) | 4.6296e-05 prot_Q6PCB7 [extracellular] + pmet_HMR_0173 [extracellular] => octanoic acid [cytosol] | several | - | SLC27A1 | -
(No3) | 4.6296e-05 prot_Q5K4L6 [extracellular] + pmet_HMR_0173 [extracellular] => octanoic acid [cytosol] | several | - | SLC27A3 | -
(No4) | 4.6296e-05 prot_Q01469 [extracellular] + pmet_HMR_0173 [extracellular] => octanoic acid [cytosol] | several | - | FABP5 | -
(No5) | 4.6296e-05 prot_Q6P1M0 [extracellular] + pmet_HMR_0173 [extracellular] => octanoic acid [cytosol] | several | - | SLC27A4 | -
(arm) | nonanoic acid => pmet_HMR_0176 | extracellular | - | FABP3 or SLC27A1 or SLC27A3 or FABP5 or SLC27A4 | -
(No1) | 4.6296e-05 prot_P05413 [extracellular] + pmet_HMR_0176 [extracellular] => nonanoic acid [cytosol] | several | - | FABP3 | -
(reversible) (arm) | nonanoic acid => pmet_HMR_0176_REV | cytosol | - | FABP3 or SLC27A1 or SLC27A3 or FABP5 or SLC27A4 | -
(reversible) (No1) | 4.6296e-05 prot_P05413 [extracellular] + pmet_HMR_0176_REV [cytosol] => nonanoic acid [extracellular] | several | - | FABP3 | -
(reversible) (No2) | 4.6296e-05 prot_Q6PCB7 [extracellular] + pmet_HMR_0176_REV [cytosol] => nonanoic acid [extracellular] | several | - | SLC27A1 | -
(reversible) (No3) | 4.6296e-05 prot_Q5K4L6 [extracellular] + pmet_HMR_0176_REV [cytosol] => nonanoic acid [extracellular] | several | - | SLC27A3 | -
(reversible) (No4) | 4.6296e-05 prot_Q01469 [extracellular] + pmet_HMR_0176_REV [cytosol] => nonanoic acid [extracellular] | several | - | FABP5 | -
(reversible) (No5) | 4.6296e-05 prot_Q6P1M0 [extracellular] + pmet_HMR_0176_REV [cytosol] => nonanoic acid [extracellular] | several | - | SLC27A4 | -
(No2) | 4.6296e-05 prot_Q6PCB7 [extracellular] + pmet_HMR_0176 [extracellular] => nonanoic acid [cytosol] | several | - | SLC27A1 | -
(No3) | 4.6296e-05 prot_Q5K4L6 [extracellular] + pmet_HMR_0176 [extracellular] => nonanoic acid [cytosol] | several | - | SLC27A3 | -
(No4) | 4.6296e-05 prot_Q01469 [extracellular] + pmet_HMR_0176 [extracellular] => nonanoic acid [cytosol] | several | - | FABP5 | -
(No5) | 4.6296e-05 prot_Q6P1M0 [extracellular] + pmet_HMR_0176 [extracellular] => nonanoic acid [cytosol] | several | - | SLC27A4 | -
(arm) | undecylic acid => pmet_HMR_0183 | extracellular | - | FABP3 or SLC27A1 or SLC27A3 or FABP5 or SLC27A4 | -
(No1) | 4.6296e-05 prot_P05413 [extracellular] + pmet_HMR_0183 [extracellular] => undecylic acid [cytosol] | several | - | FABP3 | -
(reversible) (arm) | undecylic acid => pmet_HMR_0183_REV | cytosol | - | FABP3 or SLC27A1 or SLC27A3 or FABP5 or SLC27A4 | -
(reversible) (No1) | 4.6296e-05 prot_P05413 [extracellular] + pmet_HMR_0183_REV [cytosol] => undecylic acid [extracellular] | several | - | FABP3 | -
(reversible) (No2) | 4.6296e-05 prot_Q6PCB7 [extracellular] + pmet_HMR_0183_REV [cytosol] => undecylic acid [extracellular] | several | - | SLC27A1 | -
(reversible) (No3) | 4.6296e-05 prot_Q5K4L6 [extracellular] + pmet_HMR_0183_REV [cytosol] => undecylic acid [extracellular] | several | - | SLC27A3 | -
(reversible) (No4) | 4.6296e-05 prot_Q01469 [extracellular] + pmet_HMR_0183_REV [cytosol] => undecylic acid [extracellular] | several | - | FABP5 | -
(reversible) (No5) | 4.6296e-05 prot_Q6P1M0 [extracellular] + pmet_HMR_0183_REV [cytosol] => undecylic acid [extracellular] | several | - | SLC27A4 | -
(No2) | 4.6296e-05 prot_Q6PCB7 [extracellular] + pmet_HMR_0183 [extracellular] => undecylic acid [cytosol] | several | - | SLC27A1 | -
(No3) | 4.6296e-05 prot_Q5K4L6 [extracellular] + pmet_HMR_0183 [extracellular] => undecylic acid [cytosol] | several | - | SLC27A3 | -
(No4) | 4.6296e-05 prot_Q01469 [extracellular] + pmet_HMR_0183 [extracellular] => undecylic acid [cytosol] | several | - | FABP5 | -
(No5) | 4.6296e-05 prot_Q6P1M0 [extracellular] + pmet_HMR_0183 [extracellular] => undecylic acid [cytosol] | several | - | SLC27A4 | -
(arm) | TAG-LD pool => pmet_HMR_0664 | cytosol | - | DAGLA or DAGLB | -
(No1) | 4.2735e-08 prot_Q9Y4D2 [extracellular] + pmet_HMR_0664 [cytosol] => TAG-LD pool [endoplasmic reticulum] | several | - | DAGLA | -
(reversible) (arm) | TAG-LD pool => pmet_HMR_0664_REV | endoplasmic reticulum | - | DAGLA or DAGLB | -
(reversible) (No1) | 4.2735e-08 prot_Q9Y4D2 [extracellular] + pmet_HMR_0664_REV [endoplasmic reticulum] => TAG-LD pool [cytosol] | several | - | DAGLA | -
(reversible) (No2) | 4.2735e-08 prot_Q8NCG7 [extracellular] + pmet_HMR_0664_REV [endoplasmic reticulum] => TAG-LD pool [cytosol] | several | - | DAGLB | -
(No2) | 4.2735e-08 prot_Q8NCG7 [extracellular] + pmet_HMR_0664 [cytosol] => TAG-LD pool [endoplasmic reticulum] | several | - | DAGLB | -
(arm) | ceramide pool => pmet_HMR_0730 | cytosol | - | VAPA or CERT1 or VAPB or CSNK1G2 | -
(No1) | pmet_HMR_0730 [cytosol] + 0.0003268 prot_Q9P0L0 [extracellular] => ceramide pool [endoplasmic reticulum] | several | - | VAPA | -
(reversible) (arm) | ceramide pool => pmet_HMR_0730_REV | endoplasmic reticulum | - | VAPA or CERT1 or VAPB or CSNK1G2 | -
(reversible) (No1) | 0.0003268 prot_Q9P0L0 [extracellular] + pmet_HMR_0730_REV [endoplasmic reticulum] => ceramide pool [cytosol] | several | - | VAPA | -
(reversible) (No2) | 0.0003268 prot_Q9Y5P4 [extracellular] + pmet_HMR_0730_REV [endoplasmic reticulum] => ceramide pool [cytosol] | several | - | CERT1 | -
(reversible) (No3) | 0.0003268 prot_O95292 [extracellular] + pmet_HMR_0730_REV [endoplasmic reticulum] => ceramide pool [cytosol] | several | - | VAPB | -
(reversible) (No4) | 0.0003268 prot_P78368 [extracellular] + pmet_HMR_0730_REV [endoplasmic reticulum] => ceramide pool [cytosol] | several | - | CSNK1G2 | -
(No2) | 0.0003268 prot_Q9Y5P4 [extracellular] + pmet_HMR_0730 [cytosol] => ceramide pool [endoplasmic reticulum] | several | - | CERT1 | -
(No3) | pmet_HMR_0730 [cytosol] + 0.0003268 prot_O95292 [extracellular] => ceramide pool [endoplasmic reticulum] | several | - | VAPB | -
(No4) | 0.0003268 prot_P78368 [extracellular] + pmet_HMR_0730 [cytosol] => ceramide pool [endoplasmic reticulum] | several | - | CSNK1G2 | -
(arm) | 2 H+ + prostaglandin G1 => pmet_HMR_1392 | cytosol | - | PTGS2 or PTGS1 | -
(No1) | 5.2659e-08 prot_P35354 [extracellular] + pmet_HMR_1392 [cytosol] => H2O [endoplasmic reticulum] + prostaglandin H1 [cytosol] | several | - | PTGS2 | -
(reversible) (arm) | H2O [endoplasmic reticulum] + prostaglandin H1 [cytosol] => pmet_HMR_1392_REV [endoplasmic reticulum] | several | - | PTGS2 or PTGS1 | -
(reversible) (No1) | 5.2659e-08 prot_P35354 [extracellular] + pmet_HMR_1392_REV [endoplasmic reticulum] => 2 H+ [cytosol] + prostaglandin G1 [cytosol] | several | - | PTGS2 | -
(reversible) (No2) | 5.2659e-08 prot_P23219 [extracellular] + pmet_HMR_1392_REV [endoplasmic reticulum] => 2 H+ [cytosol] + prostaglandin G1 [cytosol] | several | - | PTGS1 | -
(No2) | 5.2659e-08 prot_P23219 [extracellular] + pmet_HMR_1392 [cytosol] => H2O [endoplasmic reticulum] + prostaglandin H1 [cytosol] | several | - | PTGS1 | -

Subsystem: Transport reactions